One subsystem of 699035.5 (emmamglass/PATHGENN), a genome-scale metabolic model of Clostridioides difficile M120: 4 reactions and 1 gene.
The model file names no subsystems; reactions are grouped by the subsystem or pathway that their identifiers have in BiGG, VMH, KEGG or MetaCyc, so a group may be only a fragment of its pathway.

1. (-)-Limonene,NADPH:oxygen oxidoreductase (6-hydroxylating), EC 1.14.13.48
   Limonene + NADPH + O2 + H+ -> (-)-trans-Carveol + H2O + NADP  (cytosol)
   Genes: ag:AAC25032

2. Carveol Dehydrogenase, EC 1.1.1.243
   NADP + (-)-trans-Carveol <-> Carvol + NADPH + H+  (cytosol)
   Genes: ag:AAC25032

3. (-)-Limonene,NADPH:oxygen oxidoreductase (7-hydroxylating), EC 1.14.13.49
   NADPH + O2 + H+ + Limonene -> Perillyl alcohol + H2O + NADP  (cytosol)
   Genes: ag:AAC25032

4. Geranyl-Diphosphate Diphosphate-Lyase [Cyclizing, (-)-Endo-Fenchol-Forming], EC 4.2.3.10
   H2O + Geranyldiphosphate <-> Fenchyl alcohol + PPi + H+  (cytosol)

Subsystem: Monoterpenoid biosynthesis